Transport, periplasmatic in Escherichia coli 2850400 (part 1 of 6)
Subsystem of AGORA2 Escherichia coli 2850400, a genome-scale metabolic model of Escherichia coli 2850400, version 2.01. It holds 1159 reactions.

1. 1,5-Diaminopentane diffusion extracellular to periplasm (15DAPtex)
   1,5-Diaminopentane [extracellular space] ⇌ 1,5-Diaminopentane [periplasm]

2. Lysine/Cadaverine antiporter, periplasmatic (CADVtpp)
   1,5-Diaminopentane [cytosol] + H+ [periplasm] + L-lysine [periplasm] ⇌ 1,5-Diaminopentane [periplasm] + H+ [cytosol] + L-lysine [cytosol]

3. L-lysine reversible transport via proton symport, periplasmatic (LYSt2rpp)
   H+ [periplasm] + L-lysine [periplasm] ⇌ H+ [cytosol] + L-lysine [cytosol]

4. L-lysine transport out via proton antiport (cytoplasm to extracellular), periplasmatic (LYSt3pp)
   H+ [periplasm] + L-lysine [cytosol] → H+ [cytosol] + L-lysine [periplasm]

5. L-lysine diffusion extracellular to periplasm (LYS_Ltex)
   L-lysine [extracellular space] ⇌ L-lysine [periplasm]

6. 1,5-Diaminopentane (cadaverine) export, periplasmatic (15DAPtpp)
   1,5-Diaminopentane [cytosol] → 1,5-Diaminopentane [periplasm]

7. 1-hydroxy S-ibuprofen-glucuronide diffusion extracellular to periplasm (1HIBUPGLU_Stex)
   1-hydroxy S-ibuprofen-glucuronide [extracellular space] ⇌ 1-hydroxy S-ibuprofen-glucuronide [periplasm]

8. Glucuronate transport in via proton symport (in),1-hydroxy S-ibuprofen-glucuronide, periplasmatic (1HIBUPGLU_St2pp)
   1-hydroxy S-ibuprofen-glucuronide [periplasm] + H+ [periplasm] → 1-hydroxy S-ibuprofen-glucuronide [cytosol] + H+ [cytosol]

9. beta-glucuronidase reaction product export,1-hydroxy S-ibuprofen, periplasmatic (1HIBUP_Stepp)
   1-hydroxy S-ibuprofen [cytosol] → 1-hydroxy S-ibuprofen [periplasm]

10. 1-hydroxy S-ibuprofen diffusion extracellular to periplasm (1HIBUP_Stex)
   1-hydroxy S-ibuprofen [extracellular space] ⇌ 1-hydroxy S-ibuprofen [periplasm]

11. 1-OH-midazolam-glucuronide diffusion extracellular to periplasm (1HMDGLUCtex)
   1-OH-midazolam-glucuronide [extracellular space] ⇌ 1-OH-midazolam-glucuronide [periplasm]

12. Glucuronate transport in via proton symport 1-OH-midazolam-glucuronide, periplasmatic (1HMDGLUCt2pp)
   1-OH-midazolam-glucuronide [periplasm] + H+ [periplasm] → 1-OH-midazolam-glucuronide [cytosol] + H+ [cytosol]

13. beta-glucuronidase reaction product export 1-OH-midazolam, periplasmatic (1OHMDZtepp)
   1-OH-midazolam [cytosol] → 1-OH-midazolam [periplasm]

14. 1-OH-midazolam diffusion extracellular to periplasm (1OHMDZtex)
   1-OH-midazolam [extracellular space] ⇌ 1-OH-midazolam [periplasm]

15. 2-Dehydro-3-deoxy-D-gluconate diffusion extracellular to periplasm (2DDGLCNtex)
   2-Dehydro-3-deoxy-D-gluconate [extracellular space] ⇌ 2-Dehydro-3-deoxy-D-gluconate [periplasm]

16. 2-dehydro-3-deoxy-D-gluconate transport via proton symport, reversible, periplasmatic (DDGLCNt2rpp)
   2-Dehydro-3-deoxy-D-gluconate [periplasm] + H+ [periplasm] ⇌ 2-Dehydro-3-deoxy-D-gluconate [cytosol] + H+ [cytosol]

17. 2-Demethylmenaquinone 8 diffusion extracellular to periplasm (2DMMQ8tex)
   2-Demethylmenaquinone 8 [extracellular space] ⇌ 2-Demethylmenaquinone 8 [periplasm]

18. 2-Demethylmenaquinone 8 uptake via ABC transporter, periplasmatic (2DMMQ8abcpp)
   2-Demethylmenaquinone 8 [periplasm] + ATP [cytosol] + H2O [cytosol] → 2-Demethylmenaquinone 8 [cytosol] + ADP [cytosol] + H+ [cytosol] + phosphate [cytosol]

19. 2-hydroxy-atorvastatin-acyl-glucuronide diffusion extracellular to periplasm (2HATVACIDGLUCtex)
   2-hydroxy-atorvastatin-acyl-glucuronide [extracellular space] ⇌ 2-hydroxy-atorvastatin-acyl-glucuronide [periplasm]

20. Glucuronate transport in via proton symport 2-hydroxy-atorvastatin-acyl-glucuronide, periplasmatic (2HATVACIDGLUCt2pp)
   2-hydroxy-atorvastatin-acyl-glucuronide [periplasm] + H+ [periplasm] → 2-hydroxy-atorvastatin-acyl-glucuronide [cytosol] + H+ [cytosol]

21. beta-glucuronidase reaction product export 2-hydroxy-atorvastatin-acid / ortho-hydroxy-atorvastatin acid, periplasmatic (2HATVACIDtepp)
   2-hydroxy-atorvastatin-acid / ortho-hydroxy-atorvastatin acid [cytosol] → 2-hydroxy-atorvastatin-acid / ortho-hydroxy-atorvastatin acid [periplasm]

22. 2-hydroxy-atorvastatin-acid / ortho-hydroxy-atorvastatin acid diffusion extracellular to periplasm (2HATVACIDtex)
   2-hydroxy-atorvastatin-acid / ortho-hydroxy-atorvastatin acid [extracellular space] ⇌ 2-hydroxy-atorvastatin-acid / ortho-hydroxy-atorvastatin acid [periplasm]

23. 2-hydroxy-atorvastatin-lactone-glucuronide diffusion extracellular to periplasm (2HATVLACGLUCtex)
   2-hydroxy-atorvastatin-lactone-glucuronide [extracellular space] ⇌ 2-hydroxy-atorvastatin-lactone-glucuronide [periplasm]

24. Glucuronate transport in via proton symport 2-hydroxy-atorvastatin-lactone-glucuronide, periplasmatic (2HATVLACGLUCt2pp)
   2-hydroxy-atorvastatin-lactone-glucuronide [periplasm] + H+ [periplasm] → 2-hydroxy-atorvastatin-lactone-glucuronide [cytosol] + H+ [cytosol]

25. beta-glucuronidase reaction product export 2-hydroxy-atorvastatin-lactone / ortho-hydroxy-atorvastatin lactone, periplasmatic (2HATVLACtepp)
   2-hydroxy-atorvastatin-lactone / ortho-hydroxy-atorvastatin lactone [cytosol] → 2-hydroxy-atorvastatin-lactone / ortho-hydroxy-atorvastatin lactone [periplasm]

26. 2-hydroxy-atorvastatin-lactone / ortho-hydroxy-atorvastatin lactone diffusion extracellular to periplasm (2HATVLACtex)
   2-hydroxy-atorvastatin-lactone / ortho-hydroxy-atorvastatin lactone [extracellular space] ⇌ 2-hydroxy-atorvastatin-lactone / ortho-hydroxy-atorvastatin lactone [periplasm]

27. 2-hydroxy S-ibuprofen-glucuronide diffusion extracellular to periplasm (2HIBUPGLU_Stex)
   2-hydroxy S-ibuprofen-glucuronide [extracellular space] ⇌ 2-hydroxy S-ibuprofen-glucuronide [periplasm]

28. Glucuronate transport in via proton symport (in),2-hydroxy S-ibuprofen-glucuronide, periplasmatic (2HIBUPGLU_St2pp)
   2-hydroxy S-ibuprofen-glucuronide [periplasm] + H+ [periplasm] → 2-hydroxy S-ibuprofen-glucuronide [cytosol] + H+ [cytosol]

29. beta-glucuronidase reaction product export,2-hydroxy-S-ibuprofen, periplasmatic (2HIBUP_Stepp)
   2-hydroxy-S-ibuprofen [cytosol] → 2-hydroxy-S-ibuprofen [periplasm]

30. 2-hydroxy-S-ibuprofen diffusion extracellular to periplasm (2HIBUP_Stex)
   2-hydroxy-S-ibuprofen [extracellular space] ⇌ 2-hydroxy-S-ibuprofen [periplasm]

31. 2-Oxobutanoate diffusion extracellular to periplasm (2OBUTtex)
   2-Oxobutanoate [extracellular space] ⇌ 2-Oxobutanoate [periplasm]

32. 2-Oxobutanoate transport via proton symport, reversible, periplasmatic (2OBUTt2rpp)
   2-Oxobutanoate [periplasm] + H+ [periplasm] ⇌ 2-Oxobutanoate [cytosol] + H+ [cytosol]

33. 2-Hydroxy Carbamazepine Glucuronide diffusion extracellular to periplasm (2OH_CBZ_GLCtex)
   2-Hydroxy Carbamazepine Glucuronide [extracellular space] ⇌ 2-Hydroxy Carbamazepine Glucuronide [periplasm]

34. Glucuronate transport in via proton symport 2-Hydroxy Carbamazepine Glucuronide, periplasmatic (2OH_CBZ_GLCt2pp)
   2-Hydroxy Carbamazepine Glucuronide [periplasm] + H+ [periplasm] → 2-Hydroxy Carbamazepine Glucuronide [cytosol] + H+ [cytosol]

35. beta-glucuronidase reaction product export 2-Hydroxycarbamazepine, periplasmatic (2OH_CBZtepp)
   2-Hydroxycarbamazepine [cytosol] → 2-Hydroxycarbamazepine [periplasm]

36. 2-Hydroxycarbamazepine diffusion extracellular to periplasm (2OH_CBZtex)
   2-Hydroxycarbamazepine [extracellular space] ⇌ 2-Hydroxycarbamazepine [periplasm]

37. 2-Hydroxymetronidazole Glucuronide diffusion extracellular to periplasm (2OH_MTZ_GLCtex)
   2-Hydroxymetronidazole Glucuronide [extracellular space] ⇌ 2-Hydroxymetronidazole Glucuronide [periplasm]

38. Glucuronate transport in via proton symport 2-Hydroxymetronidazole Glucuronide, periplasmatic (2OH_MTZ_GLCt2pp)
   2-Hydroxymetronidazole Glucuronide [periplasm] + H+ [periplasm] → 2-Hydroxymetronidazole Glucuronide [cytosol] + H+ [cytosol]

39. beta-glucuronidase reaction product export 2-Hydroxymetronidazole, periplasmatic (2OH_MTZtepp)
   2-Hydroxymetronidazole [cytosol] → 2-Hydroxymetronidazole [periplasm]

40. 2-Hydroxymetronidazole diffusion extracellular to periplasm (2OH_MTZtex)
   2-Hydroxymetronidazole [extracellular space] ⇌ 2-Hydroxymetronidazole [periplasm]

41. (3,4-dihydroxyphenyl)acetate diffusion extracellular to periplasm (34DHPHAtex)
   (3,4-dihydroxyphenyl)acetate [extracellular space] ⇌ (3,4-dihydroxyphenyl)acetate [periplasm]

42. (3,4-dihydroxyphenyl)acetate transport in via proton symport reversible, periplasmatic (34DHPHAt2rpp)
   (3,4-dihydroxyphenyl)acetate [periplasm] + H+ [periplasm] ⇌ (3,4-dihydroxyphenyl)acetate [cytosol] + H+ [cytosol]

43. L-dopa diffusion extracellular to periplasm (34DHPHEtex)
   L-dopa [extracellular space] ⇌ L-dopa [periplasm]

44. L-Dopa/Dopamine antiport, periplasmatic (DOPA34DHPHEtpp)
   L-dopa [periplasm] + Dopamine [cytosol] ⇌ L-dopa [cytosol] + Dopamine [periplasm]

45. Dopamine diffusion extracellular to periplasm (DOPAtex)
   Dopamine [extracellular space] ⇌ Dopamine [periplasm]

46. 3-hydroxy S-ibuprofen-glucuronide diffusion extracellular to periplasm (3HIBUPGLU_Stex)
   3-hydroxy S-ibuprofen-glucuronide [extracellular space] ⇌ 3-hydroxy S-ibuprofen-glucuronide [periplasm]

47. Glucuronate transport in via proton symport (in),3-hydroxy S-ibuprofen-glucuronide, periplasmatic (3HIBUPGLU_St2pp)
   3-hydroxy S-ibuprofen-glucuronide [periplasm] + H+ [periplasm] → 3-hydroxy S-ibuprofen-glucuronide [cytosol] + H+ [cytosol]

48. beta-glucuronidase reaction product export,3-hydroxy S-ibuprofen, periplasmatic (3HIBUP_Stepp)
   3-hydroxy S-ibuprofen [cytosol] → 3-hydroxy S-ibuprofen [periplasm]

49. 3-hydroxy S-ibuprofen diffusion extracellular to periplasm (3HIBUP_Stex)
   3-hydroxy S-ibuprofen [extracellular space] ⇌ 3-hydroxy S-ibuprofen [periplasm]

50. 3-Hydroxyphenylacetate diffusion extracellular to periplasm (3HPHACtex)
   3-Hydroxyphenylacetate [extracellular space] ⇌ 3-Hydroxyphenylacetate [periplasm]

51. 3-Hydroxyphenylacetate transport in via proton symport reversible, periplasmatic (33HPHACt2rpp)
   3-Hydroxyphenylacetate [periplasm] + H+ [periplasm] ⇌ 3-Hydroxyphenylacetate [cytosol] + H+ [cytosol]

52. beta-glucuronidase reaction product export 3-methoxy-acetaminophen, periplasmatic (3MEACMPtepp)
   3-methoxy-acetaminophen [cytosol] → 3-methoxy-acetaminophen [periplasm]

53. 3-methoxy-acetaminophen diffusion extracellular to periplasm (3MEACMPtex)
   3-methoxy-acetaminophen [extracellular space] ⇌ 3-methoxy-acetaminophen [periplasm]

54. 3-Hydroxy Carbamazepine Glucuronide diffusion extracellular to periplasm (3OH_CBZ_GLCtex)
   3-Hydroxy Carbamazepine Glucuronide [extracellular space] ⇌ 3-Hydroxy Carbamazepine Glucuronide [periplasm]

55. Glucuronate transport in via proton symport 3-Hydroxy Carbamazepine Glucuronide, periplasmatic (3OH_CBZ_GLCt2pp)
   3-Hydroxy Carbamazepine Glucuronide [periplasm] + H+ [periplasm] → 3-Hydroxy Carbamazepine Glucuronide [cytosol] + H+ [cytosol]

56. beta-glucuronidase reaction product export 3-Hydroxycarbamazepine, periplasmatic (3OH_CBZtepp)
   3-Hydroxycarbamazepine [cytosol] → 3-Hydroxycarbamazepine [periplasm]

57. 3-Hydroxycarbamazepine diffusion extracellular to periplasm (3OH_CBZtex)
   3-Hydroxycarbamazepine [extracellular space] ⇌ 3-Hydroxycarbamazepine [periplasm]

58. 3-Hydroxydesloratadine Glucuronide diffusion extracellular to periplasm (3OH_DLOR_GLCtex)
   3-Hydroxydesloratadine Glucuronide [extracellular space] ⇌ 3-Hydroxydesloratadine Glucuronide [periplasm]

59. Glucuronate transport in via proton symport 3-Hydroxydesloratadine Glucuronide, periplasmatic (3OH_DLOR_GLCt2pp)
   3-Hydroxydesloratadine Glucuronide [periplasm] + H+ [periplasm] → 3-Hydroxydesloratadine Glucuronide [cytosol] + H+ [cytosol]

60. beta-glucuronidase reaction product export 3-Hydroxydesloratadine, periplasmatic (3OH_DLORtepp)
   3-Hydroxydesloratadine [cytosol] → 3-Hydroxydesloratadine [periplasm]

61. 3-Hydroxydesloratadine diffusion extracellular to periplasm (3OH_DLORtex)
   3-Hydroxydesloratadine [extracellular space] ⇌ 3-Hydroxydesloratadine [periplasm]

62. 3-Hydroxy N-Desethylamiodarone Glucuronide (3-Hydroxy_MDEA_Glc) (M15) diffusion extracellular to periplasm (3OH_MDEA_GLCtex)
   3-Hydroxy N-Desethylamiodarone Glucuronide (3-Hydroxy_MDEA_Glc) (M15) [extracellular space] ⇌ 3-Hydroxy N-Desethylamiodarone Glucuronide (3-Hydroxy_MDEA_Glc) (M15) [periplasm]

63. Glucuronate transport in via proton symport 3-Hydroxy N-Desethylamiodarone Glucuronide (3-Hydroxy_MDEA_Glc) (M15), periplasmatic (3OH_MDEA_GLCt2pp)
   3-Hydroxy N-Desethylamiodarone Glucuronide (3-Hydroxy_MDEA_Glc) (M15) [periplasm] + H+ [periplasm] → 3-Hydroxy N-Desethylamiodarone Glucuronide (3-Hydroxy_MDEA_Glc) (M15) [cytosol] + H+ [cytosol]

64. beta-glucuronidase reaction product export 3-Hydroxy N-Desethylamiodarone (3-Hydroxy_MDEA) (M8), periplasmatic (3OH_MDEAtepp)
   3-Hydroxy N-Desethylamiodarone (3-Hydroxy_MDEA) (M8) [cytosol] → 3-Hydroxy N-Desethylamiodarone (3-Hydroxy_MDEA) (M8) [periplasm]

65. 3-Hydroxy N-Desethylamiodarone (3-Hydroxy_MDEA) (M8) diffusion extracellular to periplasm (3OH_MDEAtex)
   3-Hydroxy N-Desethylamiodarone (3-Hydroxy_MDEA) (M8) [extracellular space] ⇌ 3-Hydroxy N-Desethylamiodarone (3-Hydroxy_MDEA) (M8) [periplasm]

66. 3-Hydroxymorphinan O-Glucuronide diffusion extracellular to periplasm (3OH_MXN_GLCtex)
   3-Hydroxymorphinan O-Glucuronide [extracellular space] ⇌ 3-Hydroxymorphinan O-Glucuronide [periplasm]

67. Glucuronate transport in via proton symport 3-Hydroxymorphinan O-Glucuronide, periplasmatic (3OH_MXN_GLCt2pp)
   3-Hydroxymorphinan O-Glucuronide [periplasm] + H+ [periplasm] → 3-Hydroxymorphinan O-Glucuronide [cytosol] + H+ [cytosol]

68. beta-glucuronidase reaction product export 3-Hydroxymorphinan, periplasmatic (3OH_MXNtepp)
   3-Hydroxymorphinan [cytosol] → 3-Hydroxymorphinan [periplasm]

69. 3-Hydroxymorphinan diffusion extracellular to periplasm (3OH_MXNtex)
   3-Hydroxymorphinan [extracellular space] ⇌ 3-Hydroxymorphinan [periplasm]

70. 4-Aminobutanoate diffusion extracellular to periplasm (4ABUTtex)
   4-Aminobutanoate [extracellular space] ⇌ 4-Aminobutanoate [periplasm]

71. 4-aminobutyrate reversible transport in via proton symport, irreversible, periplasmatic (ABUTt2pp)
   4-Aminobutanoate [periplasm] + H+ [periplasm] → 4-Aminobutanoate [cytosol] + H+ [cytosol]

72. 4-aminobutyrate/glutamate antiport, periplasmatic (GLUABUTt7pp)
   4-Aminobutanoate [cytosol] + L-glutamate [periplasm] ⇌ 4-Aminobutanoate [periplasm] + L-glutamate [cytosol]

73. 4-Aminobenzoate diffusion extracellular to periplasm (4ABZtex)
   4-Aminobenzoate [extracellular space] ⇌ 4-Aminobenzoate [periplasm]

74. 4-aminobenzoic acid transport via proton symport, periplasmatic (4ABZt2pp)
   4-Aminobenzoate [periplasm] + H+ [periplasm] → 4-Aminobenzoate [cytosol] + H+ [cytosol]

75. 4-Dehydroxytempol 1-O-Glucuronide diffusion extracellular to periplasm (4DH_TPNO_1GLCtex)
   4-Dehydroxytempol 1-O-Glucuronide [extracellular space] ⇌ 4-Dehydroxytempol 1-O-Glucuronide [periplasm]

76. Glucuronate transport in via proton symport 4-Dehydroxytempol 1-O-Glucuronide, periplasmatic (4DH_TPNO_1GLCt2pp)
   4-Dehydroxytempol 1-O-Glucuronide [periplasm] + H+ [periplasm] → 4-Dehydroxytempol 1-O-Glucuronide [cytosol] + H+ [cytosol]

77. beta-glucuronidase reaction product export 4-Dehydroxytempol, periplasmatic (4DH_TPNOtepp)
   4-Dehydroxytempol [cytosol] → 4-Dehydroxytempol [periplasm]

78. 4-Dehydroxytempol diffusion extracellular to periplasm (4DH_TPNOtex)
   4-Dehydroxytempol [extracellular space] ⇌ 4-Dehydroxytempol [periplasm]

79. 4-OH-midazolam-glucuronide diffusion extracellular to periplasm (4HMDGLUCtex)
   4-OH-midazolam-glucuronide [extracellular space] ⇌ 4-OH-midazolam-glucuronide [periplasm]

80. Glucuronate transport in via proton symport 4-OH-midazolam-glucuronide, periplasmatic (4HMDGLUCt2pp)
   4-OH-midazolam-glucuronide [periplasm] + H+ [periplasm] → 4-OH-midazolam-glucuronide [cytosol] + H+ [cytosol]

81. (4-hydroxyphenyl)acetaldehyde diffusion extracellular to periplasm (4HOXPACDtex)
   (4-hydroxyphenyl)acetaldehyde [extracellular space] ⇌ (4-hydroxyphenyl)acetaldehyde [periplasm]

82. (4-hydroxyphenyl)acetaldehyde transport in via proton symport reversible, periplasmatic (4HOXPACDt2rpp)
   (4-hydroxyphenyl)acetaldehyde [periplasm] + H+ [periplasm] ⇌ (4-hydroxyphenyl)acetaldehyde [cytosol] + H+ [cytosol]

83. beta-glucuronidase reaction product export 4-OH-midazolam, periplasmatic (4OHMDZtepp)
   4-OH-midazolam [cytosol] → 4-OH-midazolam [periplasm]

84. 4-OH-midazolam diffusion extracellular to periplasm (4OHMDZtex)
   4-OH-midazolam [extracellular space] ⇌ 4-OH-midazolam [periplasm]

85. 4-Hydroxydiclofenac Glucuronide diffusion extracellular to periplasm (4OH_DCF_GLCtex)
   4-Hydroxydiclofenac Glucuronide [extracellular space] ⇌ 4-Hydroxydiclofenac Glucuronide [periplasm]

86. Glucuronate transport in via proton symport 4-Hydroxydiclofenac Glucuronide, periplasmatic (4OH_DCF_GLCt2pp)
   4-Hydroxydiclofenac Glucuronide [periplasm] + H+ [periplasm] → 4-Hydroxydiclofenac Glucuronide [cytosol] + H+ [cytosol]

87. beta-glucuronidase reaction product export 4-Hydroxydiclofenac, periplasmatic (4OH_DCFtepp)
   4-Hydroxydiclofenac [cytosol] → 4-Hydroxydiclofenac [periplasm]

88. 4-Hydroxydiclofenac diffusion extracellular to periplasm (4OH_DCFtex)
   4-Hydroxydiclofenac [extracellular space] ⇌ 4-Hydroxydiclofenac [periplasm]

89. 4-Hydroxybenzyl Ketoprofen Glucuronide diffusion extracellular to periplasm (4OH_KP_GLCtex)
   4-Hydroxybenzyl Ketoprofen Glucuronide [extracellular space] ⇌ 4-Hydroxybenzyl Ketoprofen Glucuronide [periplasm]

90. Glucuronate transport in via proton symport 4-Hydroxybenzyl Ketoprofen Glucuronide, periplasmatic (4OH_KP_GLCt2pp)
   4-Hydroxybenzyl Ketoprofen Glucuronide [periplasm] + H+ [periplasm] → 4-Hydroxybenzyl Ketoprofen Glucuronide [cytosol] + H+ [cytosol]

91. beta-glucuronidase reaction product export 4-Hydroxybenzyl Ketoprofen, periplasmatic (4OH_KPtepp)
   4-Hydroxybenzyl Ketoprofen [cytosol] → 4-Hydroxybenzyl Ketoprofen [periplasm]

92. 4-Hydroxybenzyl Ketoprofen diffusion extracellular to periplasm (4OH_KPtex)
   4-Hydroxybenzyl Ketoprofen [extracellular space] ⇌ 4-Hydroxybenzyl Ketoprofen [periplasm]

93. 4-Hydroxy Levamisole Glucuronide diffusion extracellular to periplasm (4OH_LEVOLE_GLCtex)
   4-Hydroxy Levamisole Glucuronide [extracellular space] ⇌ 4-Hydroxy Levamisole Glucuronide [periplasm]

94. Glucuronate transport in via proton symport 4-Hydroxy Levamisole Glucuronide, periplasmatic (4OH_LEVOLE_GLCt2pp)
   4-Hydroxy Levamisole Glucuronide [periplasm] + H+ [periplasm] → 4-Hydroxy Levamisole Glucuronide [cytosol] + H+ [cytosol]

95. beta-glucuronidase reaction product export 4-Hydroxy Levamisole (M1), periplasmatic (4OH_LEVOLEtepp)
   4-Hydroxy Levamisole (M1) [cytosol] → 4-Hydroxy Levamisole (M1) [periplasm]

96. 4-Hydroxy Levamisole (M1) diffusion extracellular to periplasm (4OH_LEVOLEtex)
   4-Hydroxy Levamisole (M1) [extracellular space] ⇌ 4-Hydroxy Levamisole (M1) [periplasm]

97. 4-Hydroxymethamphetamine Glucuronide diffusion extracellular to periplasm (4OH_METH_GLCtex)
   4-Hydroxymethamphetamine Glucuronide [extracellular space] ⇌ 4-Hydroxymethamphetamine Glucuronide [periplasm]

98. Glucuronate transport in via proton symport 4-Hydroxymethamphetamine Glucuronide, periplasmatic (4OH_METH_GLCt2pp)
   4-Hydroxymethamphetamine Glucuronide [periplasm] + H+ [periplasm] → 4-Hydroxymethamphetamine Glucuronide [cytosol] + H+ [cytosol]

99. beta-glucuronidase reaction product export 4-Hydroxymethamphetamine, periplasmatic (4OH_METHtepp)
   4-Hydroxymethamphetamine [cytosol] → 4-Hydroxymethamphetamine [periplasm]

100. 4-Hydroxymethamphetamine diffusion extracellular to periplasm (4OH_METHtex)
   4-Hydroxymethamphetamine [extracellular space] ⇌ 4-Hydroxymethamphetamine [periplasm]

101. 4-Hydroxypropranolol Glucuronide diffusion extracellular to periplasm (4OH_PROPL_GLCtex)
   4-Hydroxypropranolol Glucuronide [extracellular space] ⇌ 4-Hydroxypropranolol Glucuronide [periplasm]

102. Glucuronate transport in via proton symport 4-Hydroxypropranolol Glucuronide, periplasmatic (4OH_PROPL_GLCt2pp)
   4-Hydroxypropranolol Glucuronide [periplasm] + H+ [periplasm] → 4-Hydroxypropranolol Glucuronide [cytosol] + H+ [cytosol]

103. beta-glucuronidase reaction product export 4-Hydroxypropanolol, periplasmatic (4OH_PROPLtepp)
   4-Hydroxypropanolol [cytosol] → 4-Hydroxypropanolol [periplasm]

104. 4-Hydroxypropanolol diffusion extracellular to periplasm (4OH_PROPLtex)
   4-Hydroxypropanolol [extracellular space] ⇌ 4-Hydroxypropanolol [periplasm]

105. 4-Hydroxy Triazolam Glucuronide diffusion extracellular to periplasm (4OH_TRZ_GLCtex)
   4-Hydroxy Triazolam Glucuronide [extracellular space] ⇌ 4-Hydroxy Triazolam Glucuronide [periplasm]

106. Glucuronate transport in via proton symport 4-Hydroxy Triazolam Glucuronide, periplasmatic (4OH_TRZ_GLCt2pp)
   4-Hydroxy Triazolam Glucuronide [periplasm] + H+ [periplasm] → 4-Hydroxy Triazolam Glucuronide [cytosol] + H+ [cytosol]

107. beta-glucuronidase reaction product export 4-Hydroxytriazolam, periplasmatic (4OH_TRZtepp)
   4-Hydroxytriazolam [cytosol] → 4-Hydroxytriazolam [periplasm]

108. 4-Hydroxytriazolam diffusion extracellular to periplasm (4OH_TRZtex)
   4-Hydroxytriazolam [extracellular space] ⇌ 4-Hydroxytriazolam [periplasm]

109. 4-Hydroxyvoriconazole Glucuronide diffusion extracellular to periplasm (4OH_VCZ_GLCtex)
   4-Hydroxyvoriconazole Glucuronide [extracellular space] ⇌ 4-Hydroxyvoriconazole Glucuronide [periplasm]

110. Glucuronate transport in via proton symport 4-Hydroxyvoriconazole Glucuronide, periplasmatic (4OH_VCZ_GLCt2pp)
   4-Hydroxyvoriconazole Glucuronide [periplasm] + H+ [periplasm] → 4-Hydroxyvoriconazole Glucuronide [cytosol] + H+ [cytosol]

111. beta-glucuronidase reaction product export 4-Hydroxyvoriconazole, periplasmatic (4OH_VCZtepp)
   4-Hydroxyvoriconazole [cytosol] → 4-Hydroxyvoriconazole [periplasm]

112. 4-Hydroxyvoriconazole diffusion extracellular to periplasm (4OH_VCZtex)
   4-Hydroxyvoriconazole [extracellular space] ⇌ 4-Hydroxyvoriconazole [periplasm]

113. 5-aminosalicylic acid (Mesalamine) diffusion extracellular to periplasm (5ASAtex)
   5-Aminosalicylic Acid (Mesalamine) [extracellular space] ⇌ 5-Aminosalicylic Acid (Mesalamine) [periplasm]

114. 5-aminosalicylic acid permease, periplasmatic (5ASAppp)
   5-Aminosalicylic Acid (Mesalamine) [periplasm] ⇌ 5-Aminosalicylic Acid (Mesalamine) [cytosol]

115. 5-Fluorouracil diffusion extracellular to periplasm (5FURAtex)
   5-Fluorouracil [extracellular space] ⇌ 5-Fluorouracil [periplasm]

116. 5-Fluorouracil transport via Faciliated Diffusion, periplasmatic (5FURAtpp)
   5-Fluorouracil [periplasm] ⇌ 5-Fluorouracil [cytosol]

117. 5-Methyltetrahydrofolate diffusion extracellular to periplasm (5MTHFtex)
   5-Methyltetrahydrofolate [extracellular space] ⇌ 5-Methyltetrahydrofolate [periplasm]

118. 5-hydroxy-fluvastatin-glucuronide diffusion extracellular to periplasm (5OHFVSGLUtex)
   5-hydroxy-fluvastatin-glucuronide [extracellular space] ⇌ 5-hydroxy-fluvastatin-glucuronide [periplasm]

119. Glucuronate transport in via proton symport 5-hydroxy-fluvastatin-glucuronide, periplasmatic (5OHFVSGLUt2pp)
   5-hydroxy-fluvastatin-glucuronide [periplasm] + H+ [periplasm] → 5-hydroxy-fluvastatin-glucuronide [cytosol] + H+ [cytosol]

120. beta-glucuronidase reaction product export 5-hydroxy-fluvastatin, periplasmatic (5OHFVStepp)
   5-hydroxy-fluvastatin [cytosol] → 5-hydroxy-fluvastatin [periplasm]

121. 5-hydroxy-fluvastatin diffusion extracellular to periplasm (5OHFVStex)
   5-hydroxy-fluvastatin [extracellular space] ⇌ 5-hydroxy-fluvastatin [periplasm]

122. 5-Hydroxy-Sulfapyridine-O-Glucuronide diffusion extracellular to periplasm (5OH_SULFP_GLCtex)
   5-Hydroxy-Sulfapyridine-O-Glucuronide [extracellular space] ⇌ 5-Hydroxy-Sulfapyridine-O-Glucuronide [periplasm]

123. Glucuronate transport in via proton symport 5-Hydroxy-Sulfapyridine-O-Glucuronide, periplasmatic (5OH_SULFP_GLCt2pp)
   5-Hydroxy-Sulfapyridine-O-Glucuronide [periplasm] + H+ [periplasm] → 5-Hydroxy-Sulfapyridine-O-Glucuronide [cytosol] + H+ [cytosol]

124. beta-glucuronidase reaction product export 5-Hydroxy-Sulfapyridine, periplasmatic (5OH_SULFPtepp)
   5-Hydroxy-Sulfapyridine [cytosol] → 5-Hydroxy-Sulfapyridine [periplasm]

125. 5-Hydroxy-Sulfapyridine diffusion extracellular to periplasm (5OH_SULFPtex)
   5-Hydroxy-Sulfapyridine [extracellular space] ⇌ 5-Hydroxy-Sulfapyridine [periplasm]

126. 6-beta-OH-gliclazide-glucuronide diffusion extracellular to periplasm (6BHGLZGLCtex)
   6-beta-OH-gliclazide-glucuronide [extracellular space] ⇌ 6-beta-OH-gliclazide-glucuronide [periplasm]

127. Glucuronate transport in via proton symport 6-beta-OH-gliclazide-glucuronide, periplasmatic (6BHGLZGLCt2pp)
   6-beta-OH-gliclazide-glucuronide [periplasm] + H+ [periplasm] → 6-beta-OH-gliclazide-glucuronide [cytosol] + H+ [cytosol]

128. beta-glucuronidase reaction product export 6-beta-OH-gliclazide, periplasmatic (6BHGLZtepp)
   6-beta-OH-gliclazide [cytosol] → 6-beta-OH-gliclazide [periplasm]

129. 6-beta-OH-gliclazide diffusion extracellular to periplasm (6BHGLZtex)
   6-beta-OH-gliclazide [extracellular space] ⇌ 6-beta-OH-gliclazide [periplasm]

130. 6-hydroxy-fluvastatin-glucuronide diffusion extracellular to periplasm (6OHFVSGLUtex)
   6-hydroxy-fluvastatin-glucuronide [extracellular space] ⇌ 6-hydroxy-fluvastatin-glucuronide [periplasm]

131. Glucuronate transport in via proton symport 6-hydroxy-fluvastatin-glucuronide, periplasmatic (6OHFVSGLUt2pp)
   6-hydroxy-fluvastatin-glucuronide [periplasm] + H+ [periplasm] → 6-hydroxy-fluvastatin-glucuronide [cytosol] + H+ [cytosol]

132. beta-glucuronidase reaction product export 6-hydroxy-fluvastatin, periplasmatic (6OHFVStepp)
   6-hydroxy-fluvastatin [cytosol] → 6-hydroxy-fluvastatin [periplasm]

133. 6-hydroxy-fluvastatin diffusion extracellular to periplasm (6OHFVStex)
   6-hydroxy-fluvastatin [extracellular space] ⇌ 6-hydroxy-fluvastatin [periplasm]

134. 7-Aminoclonazepam diffusion extracellular to periplasm (7A_CZPtex)
   7-Aminoclonazepam [extracellular space] ⇌ 7-Aminoclonazepam [periplasm]

135. 7-beta-OH-gliclazide-glucuronide diffusion extracellular to periplasm (7BHGLZGLCtex)
   7-beta-OH-gliclazide-glucuronide [extracellular space] ⇌ 7-beta-OH-gliclazide-glucuronide [periplasm]

136. Glucuronate transport in via proton symport (in),7-beta-OH-gliclazide-glucuronide, periplasmatic (7BHGLZGLCt2pp)
   7-beta-OH-gliclazide-glucuronide [periplasm] + H+ [periplasm] → 7-beta-OH-gliclazide-glucuronide [cytosol] + H+ [cytosol]

137. beta-glucuronidase reaction product export,7-beta-OH-gliclazide, periplasmatic (7BHGLZtepp)
   7-beta-OH-gliclazide [cytosol] → 7-beta-OH-gliclazide [periplasm]

138. 7-beta-OH-gliclazide diffusion extracellular to periplasm (7BHGLZtex)
   7-beta-OH-gliclazide [extracellular space] ⇌ 7-beta-OH-gliclazide [periplasm]

139. 7-Dehydrochenodeoxycholate diffusion extracellular to periplasm (7DHCDCHOLtex)
   7-Dehydrochenodeoxycholate [extracellular space] ⇌ 7-Dehydrochenodeoxycholate [periplasm]

140. 3alpha,12alpha-Dihydroxy-7-oxo-5beta-cholanate diffusion extracellular to periplasm (7OCHOLATEtex)
   3alpha,12alpha-Dihydroxy-7-oxo-5beta-cholanate [extracellular space] ⇌ 3alpha,12alpha-Dihydroxy-7-oxo-5beta-cholanate [periplasm]

141. Bile acid transport, 7-Dehydrocholate, periplasmatic (BIACt4pp)
   3alpha,12alpha-Dihydroxy-7-oxo-5beta-cholanate [periplasm] + H+ [periplasm] ⇌ 3alpha,12alpha-Dihydroxy-7-oxo-5beta-cholanate [cytosol] + H+ [cytosol]

142. 7-hydroxy-Efavirenz Glucuronide diffusion extracellular to periplasm (7OH_EFV_GLCtex)
   7-hydroxy-Efavirenz Glucuronide [extracellular space] ⇌ 7-hydroxy-Efavirenz Glucuronide [periplasm]

143. Glucuronate transport in via proton symport 7-hydroxy-Efavirenz Glucuronide, periplasmatic (7OH_EFV_GLCt2pp)
   7-hydroxy-Efavirenz Glucuronide [periplasm] + H+ [periplasm] → 7-hydroxy-Efavirenz Glucuronide [cytosol] + H+ [cytosol]

144. beta-glucuronidase reaction product export 7-hydroxy-Efavirenz, periplasmatic (7OH_EFVtepp)
   7-hydroxy-Efavirenz [cytosol] → 7-hydroxy-Efavirenz [periplasm]

145. 7-hydroxy-Efavirenz diffusion extracellular to periplasm (7OH_EFVtex)
   7-hydroxy-Efavirenz [extracellular space] ⇌ 7-hydroxy-Efavirenz [periplasm]

146. 8,14-Dihydroxyefavirenz Glucuronide diffusion extracellular to periplasm (814DIOH_EFV_GLCtex)
   8,14-Dihydroxyefavirenz Glucuronide [extracellular space] ⇌ 8,14-Dihydroxyefavirenz Glucuronide [periplasm]

147. Glucuronate transport in via proton symport 8 14-Dihydroxyefavirenz Glucuronide, periplasmatic (814DIOH_EFV_GLCt2pp)
   8,14-Dihydroxyefavirenz Glucuronide [periplasm] + H+ [periplasm] → 8,14-Dihydroxyefavirenz Glucuronide [cytosol] + H+ [cytosol]

148. beta-glucuronidase reaction product export 8 14-Dihydroxyefavirenz, periplasmatic (814DIOH_EFVtepp)
   8,14-Dihydroxyefavirenz [cytosol] → 8,14-Dihydroxyefavirenz [periplasm]

149. 8,14-Dihydroxyefavirenz diffusion extracellular to periplasm (814DIOH_EFVtex)
   8,14-Dihydroxyefavirenz [extracellular space] ⇌ 8,14-Dihydroxyefavirenz [periplasm]

150. 8-hydroxy-Efavirenz Glucuronide diffusion extracellular to periplasm (8OH_EFV_GLCtex)
   8-hydroxy-Efavirenz Glucuronide [extracellular space] ⇌ 8-hydroxy-Efavirenz Glucuronide [periplasm]

151. Glucuronate transport in via proton symport 8-hydroxy-Efavirenz Glucuronide, periplasmatic (8OH_EFV_GLCt2pp)
   8-hydroxy-Efavirenz Glucuronide [periplasm] + H+ [periplasm] → 8-hydroxy-Efavirenz Glucuronide [cytosol] + H+ [cytosol]

152. beta-glucuronidase reaction product export 8-hydroxy-Efavirenz, periplasmatic (8OH_EFVtepp)
   8-hydroxy-Efavirenz [cytosol] → 8-hydroxy-Efavirenz [periplasm]

153. 8-hydroxy-Efavirenz diffusion extracellular to periplasm (8OH_EFVtex)
   8-hydroxy-Efavirenz [extracellular space] ⇌ 8-hydroxy-Efavirenz [periplasm]

154. N-Acetyl-5-Aminosalicylic Acid permease, periplasmatic (AC5ASAppp)
   N-Acetyl-5-Aminosalicylic Acid [cytosol] ⇌ N-Acetyl-5-Aminosalicylic Acid [periplasm]

155. N-Acetyl-5-Aminosalicylic Acid diffusion extracellular to periplasm (AC5ASAtex)
   N-Acetyl-5-Aminosalicylic Acid [extracellular space] ⇌ N-Acetyl-5-Aminosalicylic Acid [periplasm]

156. acetaldehyde diffusion extracellular to periplasm (ACALDtex)
   Acetaldehyde [extracellular space] ⇌ Acetaldehyde [periplasm]

157. Acetaldehyde Reversible Transport, periplasmatic (ACALDtpp)
   Acetaldehyde [periplasm] ⇌ Acetaldehyde [cytosol]

158. N-acetyl-D-glucosamine diffusion extracellular to periplasm (ACGAMtex)
   N-acetyl-D-glucosamine [extracellular space] ⇌ N-acetyl-D-glucosamine [periplasm]

159. N-Acetyl-D-glucosamine transport via PEP:Pyr PTS, periplasmatic (ACGAptspp)
   N-acetyl-D-glucosamine [periplasm] + Phosphoenolpyruvate [cytosol] → N-acetyl-D-glucosamine 6-phosphate(2-) [cytosol] + Pyruvate [cytosol]

160. N-Acetylisoniazid permease, periplasmatic (ACISNZDppp)
   N-Acetylisoniazid [cytosol] ⇌ N-Acetylisoniazid [periplasm]

161. N-Acetylisoniazid diffusion extracellular to periplasm (ACISNZDtex)
   N-Acetylisoniazid [extracellular space] ⇌ N-Acetylisoniazid [periplasm]

162. Acetaminophen glucuronide diffusion extracellular to periplasm (ACMPGLUtex)
   Acetaminophen glucuronide [extracellular space] ⇌ Acetaminophen glucuronide [periplasm]

163. Glucuronate transport in via proton symport Acetaminophen glucuronide, periplasmatic (ACMPGLUt2pp)
   Acetaminophen glucuronide [periplasm] + H+ [periplasm] → Acetaminophen glucuronide [cytosol] + H+ [cytosol]

164. Acetaminophen Glucuronide diffusion extracellular to periplasm (ACMP_GLCtex)
   Acetaminophen Glucuronide [extracellular space] ⇌ Acetaminophen Glucuronide [periplasm]

165. Glucuronate transport in via proton symport Acetaminophen Glucuronide, periplasmatic (ACMP_GLCt2pp)
   Acetaminophen Glucuronide [periplasm] + H+ [periplasm] → Acetaminophen Glucuronide [cytosol] + H+ [cytosol]

166. beta-glucuronidase reaction product export Acetaminophen, periplasmatic (ACMPtepp)
   acetaminophen/ paracetamol [cytosol] → acetaminophen/ paracetamol [periplasm]

167. acetaminophen/ paracetamol diffusion extracellular to periplasm (ACMPtex)
   acetaminophen/ paracetamol [extracellular space] ⇌ acetaminophen/ paracetamol [periplasm]

168. Acetyl 4-Aminobenzoylglycine Glucuronide diffusion extracellular to periplasm (AC_AMN_B_GLY_GLCtex)
   Acetyl 4-Aminobenzoylglycine Glucuronide [extracellular space] ⇌ Acetyl 4-Aminobenzoylglycine Glucuronide [periplasm]

169. Glucuronate transport in via proton symport Acetyl 4-Aminobenzoylglycine Glucuronide, periplasmatic (AC_AMN_B_GLY_GLCt2pp)
   Acetyl 4-Aminobenzoylglycine Glucuronide [periplasm] + H+ [periplasm] → Acetyl 4-Aminobenzoylglycine Glucuronide [cytosol] + H+ [cytosol]

170. beta-glucuronidase reaction product export Acetyl 4-Aminobenzoylglycine, periplasmatic (AC_AMN_B_GLYtepp)
   Acetyl 4-Aminobenzoylglycine [cytosol] → Acetyl 4-Aminobenzoylglycine [periplasm]

171. Acetyl 4-Aminobenzoylglycine diffusion extracellular to periplasm (AC_AMN_B_GLYtex)
   Acetyl 4-Aminobenzoylglycine [extracellular space] ⇌ Acetyl 4-Aminobenzoylglycine [periplasm]

172. acetate diffusion extracellular to periplasm (ACtex)
   Acetate [extracellular space] ⇌ Acetate [periplasm]

173. acetate transporter, periplasmatic (ACtrpp)
   Acetate [periplasm] ⇌ Acetate [cytosol]

174. Adenosine diffusion extracellular to periplasm (ADNtex)
   Adenosine [extracellular space] ⇌ Adenosine [periplasm]

175. Adenosine Transport Cnt3, periplasmatic (ADNCNT3tcpp)
   Adenosine [periplasm] + H+ [periplasm] ⇌ Adenosine [cytosol] + H+ [cytosol]

176. Adenosylcobalamin diffusion extracellular to periplasm (ADOCBLtex)
   Adenosylcobalamin [extracellular space] ⇌ Adenosylcobalamin [periplasm]

177. Adenosylcobalamin transport via ABC system, periplasmatic (ADOCBLabcpp)
   Adenosylcobalamin [periplasm] + ATP [cytosol] + H2O [cytosol] → Adenosylcobalamin [cytosol] + ADP [cytosol] + H+ [cytosol] + phosphate [cytosol]